Path2Models BMID000000141374: Citrate cycle (TCA cycle)
Organism: Bacillus weihenstephanensis (strain KBAB4)
26 reactions and 46 genes.
The model assigns no subsystems; reactions are grouped by the KEGG pathway of their KEGG reaction, so a group may be only a fragment of its pathway. Arrows are two-way because the pipeline did not curate directions.

- H(+) + oxalatosuccinate(3-) ⇌ CO(2) + 2-oxoglutarate in the intracellular. oxalosuccinate carboxy-lyase (2-oxoglutarate-forming) (EC 1.1.1.41, 1.1.1.42, 4.1.1.-), encoded by BcerKBAB4_4423 or MetaCyc_GHRU_4541_MONOMER. KEGG R00268.
- 2 H(+) + CO(2) + 2 reduced ferredoxin + succinyl-CoA(5-) ⇌ CoA + 2 oxidized ferredoxin + 2-oxoglutarate in the intracellular. 2-oxoglutarate:ferredoxin oxidoreductase (decarboxylating) (EC 1.2.7.3), encoded by BcerKBAB4_3544 or BcerKBAB4_3545 or BcerKBAB4_1165 or BcerKBAB4_1166 or BcerKBAB4_2575 or BcerKBAB4_3796 or BcerKBAB4_4004. KEGG R01197.
- 2 H(+) + 2-oxoglutarate + Thiamine diphosphate ⇌ CO(2) + 3-Carboxy-1-hydroxypropyl-ThPP in the intracellular. R00621 (EC 1.2.4.2), encoded by BcerKBAB4_1166 or BcerKBAB4_1165 or BcerKBAB4_2575 or BcerKBAB4_3544 or BcerKBAB4_3545 or BcerKBAB4_3796 or BcerKBAB4_4004. KEGG R00621.
- [Dihydrolipoyllysine-residue succinyltransferase] S-succinyldihydrolipoyllysine + Thiamine diphosphate ⇌ 3-Carboxy-1-hydroxypropyl-ThPP + Enzyme N6-(lipoyl)lysine in the intracellular. R03316 (EC 1.2.4.2), encoded by BcerKBAB4_1166 or BcerKBAB4_1165 or BcerKBAB4_2575 or BcerKBAB4_3544 or BcerKBAB4_3545 or BcerKBAB4_3796 or BcerKBAB4_4004. KEGG R03316.
- H(+) + [Dihydrolipoyllysine-residue acetyltransferase] S-acetyldihydrolipoyllysine + Thiamine diphosphate ⇌ 2-Hydroxyethyl-ThPP + Enzyme N6-(lipoyl)lysine in the intracellular. R03270 (EC 1.2.4.1), encoded by BcerKBAB4_2577 or BcerKBAB4_2578 or BcerKBAB4_3798 or BcerKBAB4_3799 or BcerKBAB4_2575 or BcerKBAB4_2576 or BcerKBAB4_3796 or BcerKBAB4_3797 or BcerKBAB4_4004. KEGG R03270.
- H(+) + H(+) + pyruvate + Thiamine diphosphate ⇌ CO(2) + 2-Hydroxyethyl-ThPP in the intracellular. pyruvate:thiamin diphosphate acetaldehydetransferase (decarboxylating) (EC 1.2.4.1, 2.2.1.6, 4.1.1.1), encoded by BcerKBAB4_2577 or BcerKBAB4_2578 or BcerKBAB4_3798 or BcerKBAB4_3799 or BcerKBAB4_0770 or BcerKBAB4_1319 or BcerKBAB4_1320 or BcerKBAB4_1707 or BcerKBAB4_1708 or BcerKBAB4_2575 or BcerKBAB4_2576 or BcerKBAB4_3796 or BcerKBAB4_3797 or BcerKBAB4_4004 or MetaCyc_GHRU_2693_MONOMER or MetaCyc_GHRU_3914_MONOMER. KEGG R00014.
- CO(2) + ADP + phosphoenolpyruvate ⇌ ATP + oxaloacetate in the intracellular. ATP:oxaloacetate carboxy-lyase (transphosphorylating;phosphoenolpyruvate-forming) (EC 4.1.1.49), encoded by BcerKBAB4_4595 or MetaCyc_GHRU_4713_MONOMER. KEGG R00341.
- H2O + acetyl-CoA(4-) + oxaloacetate ⇌ H(+) + CoA + citrate in the intracellular. acetyl-CoA:oxaloacetate C-acetyltransferase (thioester-hydrolysing) (EC 2.3.3.1, 2.3.3.3, 4.1.3.7), encoded by BcerKBAB4_2156 or BcerKBAB4_4424 or MetaCyc_GHRU_2272_MONOMER or MetaCyc_GHRU_4542_MONOMER. KEGG R00351.
- H2O + cis-aconitate(3-) ⇌ citrate in the intracellular. citrate hydro-lyase (cis-aconitate-forming) (EC 4.2.1.3, 4.2.1.4), encoded by BcerKBAB4_3302 or MetaCyc_GHRU_3417_MONOMER. KEGG R01325.
- CoA + citrate + ATP ⇌ acetyl-CoA(4-) + oxaloacetate + ADP + phosphate in the intracellular. acetyl-CoA:oxaloacetate C-acetyltransferase [(pro-S)-carboxymethyl-forming, ADP-phosphorylating] (EC 2.3.3.8, 4.1.3.6), encoded by BcerKBAB4_2156 or BcerKBAB4_4424. KEGG R00352.
- dihydrolipoylprotein + acetyl-CoA(4-) ⇌ CoA + [Dihydrolipoyllysine-residue acetyltransferase] S-acetyldihydrolipoyllysine in the intracellular. acetyl-CoA:enzyme N6-(dihydrolipoyl)lysine S-acetyltransferase (EC 2.3.1.12), encoded by BcerKBAB4_2576 or BcerKBAB4_3797 or BcerKBAB4_2575 or BcerKBAB4_2577 or BcerKBAB4_2578 or BcerKBAB4_3796 or BcerKBAB4_3798 or BcerKBAB4_3799 or BcerKBAB4_4004. KEGG R02569.
- H(+) + CO(2) + reduced ferredoxin + acetyl-CoA(4-) ⇌ CoA + oxidized ferredoxin + pyruvate in the intracellular. pyruvate:ferredoxin 2-oxidoreductase (CoA-acetylating) (EC 1.2.7.-, 1.2.7.1), encoded by BcerKBAB4_0426 or BcerKBAB4_2575 or BcerKBAB4_2576 or BcerKBAB4_2577 or BcerKBAB4_2578 or BcerKBAB4_3796 or BcerKBAB4_3797 or BcerKBAB4_3798 or BcerKBAB4_3799 or BcerKBAB4_4004. KEGG R01196.
- pyruvate + ATP + bicarbonate ⇌ H(+) + oxaloacetate + ADP + phosphate in the intracellular. Pyruvate:carbon-dioxide ligase (ADP-forming) (EC 6.4.1.1), encoded by BcerKBAB4_3773 or MetaCyc_GHRU_3888_MONOMER. KEGG R00344.
- H(+) + NADH(2-) + oxaloacetate ⇌ NAD(+) + (S)-malate in the intracellular. (S)-malate:NAD+ oxidoreductase (EC 1.1.1.299, 1.1.1.37, 1.1.1.38), encoded by BcerKBAB4_4422 or MetaCyc_GHRU_13_MONOMER. KEGG R00342.
- H2O + fumarate(2-) ⇌ (S)-malate in the intracellular. (S)-malate hydro-lyase (fumarate-forming) (EC 4.2.1.2), encoded by BcerKBAB4_0403 or BcerKBAB4_1636 or MetaCyc_GHRU_1752_MONOMER. KEGG R01082.
- H(+) + NADH(2-) + Enzyme N6-(lipoyl)lysine ⇌ dihydrolipoylprotein + NAD(+) in the intracellular. enzyme N6-(dihydrolipoyl)lysine:NAD+ oxidoreductase (EC 1.8.1.4), encoded by BcerKBAB4_2575 or BcerKBAB4_3796 or BcerKBAB4_4004 or BcerKBAB4_1165 or BcerKBAB4_1166 or BcerKBAB4_3544 or BcerKBAB4_3545 or BcerKBAB4_4001 or BcerKBAB4_4002 or BcerKBAB4_4003 or BcerKBAB4_2576 or BcerKBAB4_2577 or BcerKBAB4_2578 or BcerKBAB4_3797 or BcerKBAB4_3798 or BcerKBAB4_3799. KEGG R07618.
- dihydrolipoylprotein + succinyl-CoA(5-) ⇌ CoA + [Dihydrolipoyllysine-residue succinyltransferase] S-succinyldihydrolipoyllysine in the intracellular. succinyl-CoA:enzyme N6-(dihydrolipoyl)lysine S-succinyltransferase (EC 2.3.1.61), encoded by BcerKBAB4_1165 or BcerKBAB4_1166 or BcerKBAB4_2575 or BcerKBAB4_3544 or BcerKBAB4_3545 or BcerKBAB4_3796 or BcerKBAB4_4004. KEGG R02570.
- NAD(+) + isocitrate(3-) ⇌ NADH(2-) + CO(2) + 2-oxoglutarate in the intracellular. Isocitrate:NAD+ oxidoreductase (decarboxylating) (EC 1.1.1.286, 1.1.1.41), encoded by BcerKBAB4_4423. KEGG R00709.
- H(+) + oxaloacetate + GTP ⇌ CO(2) + GDP(2-) + phosphoenolpyruvate in the intracellular. GTP:oxaloacetate carboxy-lyase (adding GTP;phosphoenolpyruvate-forming) (EC 4.1.1.32), encoded by BcerKBAB4_4595. KEGG R00431.
- H(+) + CO(2) + phosphoenolpyruvate + IDP ⇌ ITP(3-) + oxaloacetate in the intracellular. ITP:oxaloacetate carboxy-lyase (adding ITP; phosphoenolpyruvate-forming) (EC 4.1.1.32, 4.1.1.49), encoded by BcerKBAB4_4595. KEGG R00726.
- H(+) + phosphate + IDP + succinyl-CoA(5-) ⇌ CoA + succinate(2-) + ITP(3-) in the intracellular. Succinate:CoA ligase (IDP-forming) (EC 6.2.1.4), encoded by BcerKBAB4_3658 or BcerKBAB4_3659. KEGG R00727.
- ADP + phosphate + succinyl-CoA(5-) ⇌ CoA + succinate(2-) + ATP in the intracellular. Succinate:CoA ligase (ADP-forming) (EC 6.2.1.4, 6.2.1.5), encoded by BcerKBAB4_3658 or BcerKBAB4_3659. KEGG R00405.
- H(+) + CoA + succinate(2-) + GTP ⇌ GDP(2-) + phosphate + succinyl-CoA(5-) in the intracellular. Succinate:CoA ligase (GDP-forming) (EC 6.2.1.4), encoded by BcerKBAB4_3658 or BcerKBAB4_3659. KEGG R00432.
- succinate(2-) + Ubiquinone ⇌ Ubiquinol + fumarate(2-) in the intracellular. Succinate:ubiquinone oxidoreductase (EC 1.3.5.1), encoded by BcerKBAB4_4344 or BcerKBAB4_4345 or BcerKBAB4_4346. KEGG R02164.
- H(+) + oxalatosuccinate(3-) + NADPH ⇌ NADP(+) + isocitrate(3-) in the intracellular. Isocitrate:NADP+ oxidoreductase (EC 1.1.1.42), encoded by BcerKBAB4_4423. KEGG R01899.
- H2O + cis-aconitate(3-) ⇌ isocitrate(3-) in the intracellular. isocitrate hydro-lyase (cis-aconitate-forming) (EC 4.2.1.3), encoded by BcerKBAB4_3302. KEGG R01900.

Genes: BcerKBAB4_2577, BcerKBAB4_2578, BcerKBAB4_3798, BcerKBAB4_3799, BcerKBAB4_0770, BcerKBAB4_1319, BcerKBAB4_1320, BcerKBAB4_1707, BcerKBAB4_1708, BcerKBAB4_2575, BcerKBAB4_2576, BcerKBAB4_3796, BcerKBAB4_3797, BcerKBAB4_4004, MetaCyc_GHRU_2693_MONOMER, MetaCyc_GHRU_3914_MONOMER, BcerKBAB4_1165, BcerKBAB4_1166, BcerKBAB4_3544, BcerKBAB4_3545, BcerKBAB4_4001, BcerKBAB4_4002, BcerKBAB4_4003, BcerKBAB4_4595, MetaCyc_GHRU_4713_MONOMER, BcerKBAB4_3658, BcerKBAB4_3659, BcerKBAB4_4423, MetaCyc_GHRU_4541_MONOMER, BcerKBAB4_0403, BcerKBAB4_1636, MetaCyc_GHRU_1752_MONOMER, BcerKBAB4_3302, MetaCyc_GHRU_3417_MONOMER, BcerKBAB4_2156, BcerKBAB4_4424, MetaCyc_GHRU_2272_MONOMER, MetaCyc_GHRU_4542_MONOMER, BcerKBAB4_4422, MetaCyc_GHRU_13_MONOMER, BcerKBAB4_3773, MetaCyc_GHRU_3888_MONOMER, BcerKBAB4_0426, BcerKBAB4_4344, BcerKBAB4_4345, BcerKBAB4_4346